Cardiolipin Biosynthesis CL(i-12:0/13:0/15:0/15:0) (SMP0305808)

Organism: Mus musculus
Category: Metabolite Pathway / Metabolic

Summary
Cardiolipin (CL) is an important component of the inner mitochondrial membrane where it constitutes about 20% of the total lipid composition. It is essential for the optimal function of numerous enzymes that are involved in mitochondrial energy metabolism (Wikipedia). Cardiolipin biosynthesis occurs mainly in the mitochondria, but there also exists an alternative synthesis route for CDP-diacylglycerol that takes place in the endoplasmic reticulum. This second route may supplement this pathway. All membrane-localized enzymes are coloured dark green in the image. First, dihydroxyacetone phosphate (or glycerone phosphate) from glycolysis is used by the cytosolic enzyme glycerol-3-phosphate dehydrogenase [NAD(+)] to synthesize sn-glycerol 3-phosphate. Second, the mitochondrial outer membrane enzyme glycerol-3-phosphate acyltransferase esterifies an acyl-group to the sn-1 position of sn-glycerol 3-phosphate to form 1-acyl-sn-glycerol 3-phosphate (lysophosphatidic acid or LPA). Third, the enzyme 1-acyl-sn-glycerol-3-phosphate acyltransferase converts LPA into phosphatidic acid (PA or 1,2-diacyl-sn-glycerol 3-phosphate) by esterifying an acyl-group to the sn-2 position of the glycerol backbone. PA is then transferred to the inner mitochondrial membrane to continue cardiolipin synthesis. Fourth, magnesium-dependent phosphatidate cytidylyltransferase catalyzes the conversion of PA into CDP-diacylglycerol. Fifth, CDP-diacylglycerol--glycerol-3-phosphate 3-phosphatidyltransferase synthesizes phosphatidylglycerophosphate (PGP). Sixth, phosphatidylglycerophosphatase and protein-tyrosine phosphatase dephosphorylates PGP to form phosphatidylglycerol (PG). Last, cardiolipin synthase catalyzes the synthesis of cardiolipin by transferring a phosphatidyl group from a second CDP-diacylglycerol to PG. It requires a divalent metal cation cofactor.

References
PMID 3027100, PMID 3755721, PMID 3015943, PMID 1721057, PMID 16682971, PMID 16141072